Phosphatidylethanolamine Biosynthesis PE(22:0/16:0) (SMP0150728, PW152397)

Organism: Bos taurus
Category: Metabolite Pathway / Metabolic
Propagated by homology from SMP0015638

Description
Phosphatidylethanolamines (PE) are a class of phospholipids that incorporate a phosphoric acid headgroup into a diacylglycerol backbone. They are the second most abundant phospholipid in eukaryotic cell membranes, and contrary to phosphatidylcholine, it is concentrated with phosphatidylserine in the cell membrane's inner leaflet. In Homo sapiens, there exist two phosphatidylethanolamine biosynthesis pathways. In the visualization, all enzymes that are dark green in colour are membrane-localized. The first pathway synthesizes phosphatidylethanolamine from ethanolamine via the Kennedy pathway. First, the cytosol-localized enzyme choline/ethanolamine kinase catalyzes the conversion of choline into phosphocholine. Second, choline-phosphate cytidylyltransferase, localized to the endoplasmic reticulum membrane, catalyzes the conversion of phosphocholine to CDP-choline. Last, choline/ethanolaminephosphotransferase catalyzes phosphatidylcholine biosynthesis from CDP-choline. It requires either magnesium or manganese ions as cofactors. Phosphatidylethanolamine is also synthesized from phosphatidylserine at the mitochondrial inner membrane by phosphatidylserine decarboxylase. Phosphatidylserine, itself, is synthesized using a base-exchange reaction with phosphatidylcholine. This reaction is catalyzed by phosphatidylserine synthase which is located in the endoplasmic reticulum membrane.

Reactions among these elements
1. Ethanolamine + Adenosine triphosphate => O-Phosphoethanolamine + Adenosine diphosphate + Hydrogen Ion; catalyst: Choline/ethanolamine kinase
2. Cytidine triphosphate + O-Phosphoethanolamine => Pyrophosphate + CDP-ethanolamine; catalyst: Ethanolamine-phosphate cytidylyltransferase (PCYT2)
3. CDP-ethanolamine + DG(22:0/16:0/0:0) => Cytidine monophosphate + PE(22:0/16:0); catalyst: Choline/ethanolaminephosphotransferase
4. PC(22:0/16:0) + L-Serine => Choline + PS(22:0/16:0); catalyst: Phosphatidylserine synthase
5. PS(22:0/16:0) => PE(22:0/16:0) + Carbon dioxide; catalyst: Phosphatidylserine decarboxylase

Proteins
Ethanolamine-phosphate cytidylyltransferase (PCYT2, Q5EA75)

Metabolites
Adenosine diphosphate; Adenosine triphosphate; Carbon dioxide; CDP-ethanolamine; Choline; Cytidine monophosphate; Cytidine triphosphate; DG(22:0/16:0/0:0); Ethanolamine; Hydrogen Ion; L-Serine; O-Phosphoethanolamine; PC(22:0/16:0); PE(22:0/16:0); Phosphatidylcholine; PS(22:0/16:0); Pyrophosphate

References
PMID 19393038, PMID 16305752, PMID 6859873